NAD Metabolism in an organism or community that the file does not name
Subsystem of SRR9221904.asm1 (Gibbons-Lab/2021_microbiome_course_data), a genome-scale metabolic model of an organism or community that the file does not name. It holds 6 reactions and 4 genes.
The model file names no subsystems; reactions are grouped by the subsystem or pathway that their identifiers have in BiGG, VMH, KEGG or MetaCyc, so a group may be only a fragment of its pathway.

1. Deamino-NAD+ nucleotidohydrolase, EC 3.6.1.22, 3.6.1.9
   Deamino-NAD+ + H2O -> AMP + 2 H+ + Nicotinate D-ribonucleotide  (cytosol)
   Genes: k79_39_7

2. 5'-nucleotidase, EC 3.1.3.-, 3.1.3.5
   H2O + Nicotinate D-ribonucleotide -> Nicotinate D-ribonucleoside + Phosphate  (cytosol)
   Genes: k79_3_10

3. Nicotinate-mononucleotide adenylyltransferase, EC 6.3.5.1
   ATP + Deamino-NAD+ + L-Glutamine + H2O -> AMP + L-Glutamate + H+ + Nicotinamide adenine dinucleotide + Diphosphate  (cytosol)
   Genes: k79_94_15

4. Nicotinamide ribonucleotide phosphohydrolase, EC 3.1.3.-, 3.1.3.5
   H2O + NMN -> Phosphate + N Ribosylnicotinamide  (cytosol)
   Genes: k79_3_10

5. Purine nucleoside phosphorylase, EC 2.4.2.1
   Phosphate + N Ribosylnicotinamide <-> H+ + Nicotinamide + Alpha-D-Ribose 1-phosphate  (cytosol)
   Genes: k79_54_61

6. NMN synthetase, EC 2.4.2.12
   H+ + Nicotinamide + 5-Phospho-alpha-D-ribose 1-diphosphate -> NMN + Diphosphate  (cytosol)